# Protein export - Bradyrhizobium sp. RDM4
KEGG pathway brar03060
Organism: Bradyrhizobium sp. RDM4 (Prokaryotes > Bacteria > Alphaproteobacteria > Bradyrhizobium)
Derived from the reference map by orthology, which does not show that the pathway is active here.
Only part of this genome's gene assignments is listed here.
Class: Genetic Information Processing > Folding, sorting and degradation

## Genes
* ffs (ACKN7S_06255): signal recognition particle 4.5S RNA [K01983]
* secE (ACKN7S_24505): preprotein translocase subunit SecE [K03073]
* secF (ACKN7S_27840): preprotein translocase subunit SecF [K03074]
* secG (ACKN7S_27555): preprotein translocase subunit SecG [K03075]
* secY (ACKN7S_24690): preprotein translocase subunit SecY [K03076]
* lspA (ACKN7S_13590): signal peptidase II [K03101; EC 3.4.23.36]
* ftsY (ACKN7S_08055): fused signal recognition particle receptor [K03110]
* tatB (ACKN7S_27785): sec-independent protein translocase protein TatB [K03117]
* tatC (ACKN7S_27790): sec-independent protein translocase protein TatC [K03118]
* yajC (ACKN7S_27830): preprotein translocase subunit YajC [K03210]
